iMM904 (mtefagh/sparseQFCA.jl): Pyruvate metabolism (part 1 of 2)
Organism: Saccharomyces cerevisiae S288C
14 reactions and 35 genes.
The model file names no subsystems; reactions are grouped by the subsystem or pathway that their identifiers have in BiGG, VMH, KEGG or MetaCyc, so a group may be only a fragment of its pathway.

1. L Lactate dehydrogenase  cytosolicmitochondrial (L_LACD2cm)
   2 Ferricytochrome c C42H52FeN8O6S2 [mitochondrion] + L-Lactate [cytosol] -> 2 Ferrocytochrome c C42H53FeN8O6S2 [mitochondrion] + Pyruvate [cytosol]
   Genes: CYC1 [YJR048W] and CYB2 [YML054C]

2. Pyruvate decarboxylase  acetoin forming (PYRDC2)
   Acetaldehyde + H+ + Pyruvate -> R Acetoin C4H8O2 + CO2  (cytosol)
   Genes: PDC5 [YLR134W]

3. Pyruvate decarboxylase (PYRDC), EC 4.1.1.1
   H+ + Pyruvate -> Acetaldehyde + CO2  (cytosol)
   Genes: PDC5 [YLR134W]

4. Alcohol dehydrogenase (ethanol) (ALCD2x_copy2), EC 1.1.1.1, 1.1.1.71
   2.5042e-16 1 2 Diacylglycerol yeast specific C3540H6644O500 [cytosol] + 3.07982 3-(4-Hydroxyphenyl)pyruvate [cytosol] + 3.77774e-16 3-Methyl-2-oxobutanoate [cytosol] + 908.408 2-Oxoglutarate [mitochondrion] + 15.8214 ATP C10H12N5O13P3 [cytosol] + 2.86262 ATP C10H12N5O13P3 [nucleus] + 5.00839e-16 Decanoyl-CoA (n-C10:0CoA) [cytosol] + 1.50252e-15 Dodecanoyl-CoA (n-C12:0CoA) [cytosol] + Ethanol [cytosol] + 3.07982 L-Glutamate [cytosol] + 3.62305e-14 GTP C10H12N5O14P3 [cytosol] + 188.59 H2O [cytosol] + 23.2024 H2O [extracellular space] + 5.50003 H+ [mitochondrion] + 2.0961e-13 H+ [vacuole] + 22.0554 Hexadecenoyl-CoA (n-C16:1CoA) [cytosol] + 0.336724 Hexacosanoyl CoA n C260CoA C47H82N7O17P3S [cytosol] + 1.34396 NAD+ [cytosol] + 3.18003e-17 NADPH [cytosol] + 5.50003 NADPH [mitochondrion] + 2.25378e-15 Octadecynoyl CoA n C182CoA C39H62N7O17P3S [cytosol] + 9.09155 Octadecenoyl-CoA (n-C18:1CoA) [cytosol] + 0.673448 Palmitoyl-CoA (n-C16:0CoA) [cytosol] + 169.163 5-Phospho-alpha-D-ribose 1-diphosphate [cytosol] + 1.01017 Stearoyl-CoA (n-C18:0CoA) [cytosol] + 0.505086 Tetradecanoyl-CoA (n-C14:0CoA) [cytosol] + 9.92267e-17 L-Threonine [cytosol] + 5.50003 Oxidized thioredoxin [mitochondrion] + 7.99776 L-Tryptophan [cytosol] + 2.86262 UMP C9H11N2O9P [nucleus] + 3.69748e-16 Uracil [cytosol] + 10.8978 Uridine [extracellular space] + 94.2949 UTP C9H11N2O15P3 [cytosol] + 908.408 L-Valine [mitochondrion] + 169.163 Xanthine [cytosol] + 4.17646e-18 Xanthosine [extracellular space] + 5.94503e-14 D-Xylose [extracellular space] + 6.01086 Xylitol C5H12O5 [extracellular space] + 8.57412 D-Xylulose [cytosol] + 0.336724 Zymosterol C27H44O [cytosol] + 0.232024 Zymosterol ester yeast specific C1694H2993O101 [extracellular space] <-> 9.92267e-17 2-Oxobutanoate [cytosol] + 908.408 3-Methyl-2-oxobutanoate [mitochondrion] + Acetaldehyde [cytosol] + 15.8214 ADP C10H12N5O10P2 [cytosol] + 2.86262 ADP C10H12N5O10P2 [nucleus] + 3.07982 2-Oxoglutarate [cytosol] + 33.6724 CoA [cytosol] + 3.62305e-14 GDP C10H12N5O11P2 [cytosol] + 908.408 L-Glutamate [mitochondrion] + 208.655 H+ [cytosol] + 20.3023 H+ [extracellular space] + 1.00044e-13 Hexadecanoate (n-C16:0) [cytosol] + 0.464048 Hexadecanoate (n-C16:0) [extracellular space] + 3.27645e-12 Hexadecenoate (n-C16:1) [cytosol] + 15.1976 Hexadecenoate (n-C16:1) [extracellular space] + 5.00222e-14 Hexacosanoate n C260 C26H51O2 [cytosol] + 0.232024 Hexacosanoate n C260 C26H51O2 [extracellular space] + 1.34396 NADH [cytosol] + 3.18003e-17 NADP+ [cytosol] + 5.50003 NADP+ [mitochondrion] + 9.92267e-17 Ammonium [cytosol] + 1.50067e-13 Octadecanoate (n-C18:0) [cytosol] + 0.696072 Octadecanoate (n-C18:0) [extracellular space] + 1.3506e-12 Octadecenoate (n-C18:1) [cytosol] + 6.26465 Octadecenoate (n-C18:1) [extracellular space] + 188.59 Phosphate [cytosol] + 169.163 Diphosphate [cytosol] + 5.50003 Reduced thioredoxin [mitochondrion] + 2.5042e-16 Triglyceride yeast specific C5160H9566O600 [cytosol] + 7.99776 L-Tryptophan [extracellular space] + 7.50333e-14 Tetradecanoate (n-C14:0) [cytosol] + 0.348036 Tetradecanoate (n-C14:0) [extracellular space] + 3.07982 L-Tyrosine [cytosol] + 2.0961e-13 L-Tyrosine [vacuole] + 2.86262 UDP C9H11N2O12P2 [nucleus] + 101.198 UMP C9H11N2O9P [cytosol] + 3.99453 Uridine [cytosol] + 3.77774e-16 L-Valine [cytosol] + 1.77636e-13 Xanthine [extracellular space] + 169.163 Xanthosine 5'-phosphate [cytosol] + 4.17646e-18 Xanthosine [cytosol] + 8.91808 D-Xylulose 5-phosphate [cytosol] + 5.94185e-14 D-Xylose [cytosol] + 5.66689 Xylitol C5H12O5 [cytosol] + 0.232024 Zymosterol C27H44O [extracellular space] + 0.336724 Zymosterol ester yeast specific C1694H2993O101 [cytosol]
   Genes: SFA1 [YDL168W] and SRY1 [YKL218C] and TRX3 [YCR083W] and TRR2 [YHR106W] and DGA1 [YOR245C] and TAT2 [YOL020W] and AAT2 [YLR027C] and AVT1 [YJR001W] and URA6 [YKL024C] and FUR1 [YHR128W] and URK1 [YNR012W] and URK1 [YNR012W] and FUI1 [YBL042C] and YND1 [YER005W] and BAT2 [YJR148W] and BAT1 [YHR208W] and XPT1 [YJR133W] and XKS1 [YGR194C] and GRE3 [YHR104W] and XYL2 [YLR070C] and ARE1 [YCR048W] and YEH1 [YLL012W] and YEH2 [YLR020C] and AUS1 [YOR011W]

5. L alanine transaminase  mitochondrial (ALATA_Lm), EC 2.6.1.2
   3.99433e-17 1 2 Diacylglycerol yeast specific C3540H6644O500 [cytosol] + 0.984545 3-(4-Hydroxyphenyl)pyruvate [cytosol] + 1.97215e-31 3-Methyl-2-oxobutanoate [cytosol] + 1303.43 2-Oxoglutarate [mitochondrion] + 17.4191 ATP C10H12N5O13P3 [cytosol] + 3.60708 ATP C10H12N5O13P3 [nucleus] + 7.98865e-17 Decanoyl-CoA (n-C10:0CoA) [cytosol] + 2.3966e-16 Dodecanoyl-CoA (n-C12:0CoA) [cytosol] + 0.984545 L-Glutamate [cytosol] + 5.86812e-14 GTP C10H12N5O14P3 [cytosol] + 371.854 H2O [cytosol] + 6.88089 H2O [extracellular space] + 4.98553 H+ [mitochondrion] + 4.52454 H+ [vacuole] + 43.0545 Hexadecenoyl-CoA (n-C16:1CoA) [cytosol] + 0.65732 Hexacosanoyl CoA n C260CoA C47H82N7O17P3S [cytosol] + 6.88788 NAD+ [cytosol] + 2.73936e-16 NADPH [cytosol] + 4.98553 NADPH [mitochondrion] + 3.59489e-16 Octadecynoyl CoA n C182CoA C39H62N7O17P3S [cytosol] + 17.7477 Octadecenoyl-CoA (n-C18:1CoA) [cytosol] + 1.31464 Palmitoyl-CoA (n-C16:0CoA) [cytosol] + 76.1026 5-Phospho-alpha-D-ribose 1-diphosphate [cytosol] + Pyruvate [mitochondrion] + 1.97196 Stearoyl-CoA (n-C18:0CoA) [cytosol] + 0.985981 Tetradecanoyl-CoA (n-C14:0CoA) [cytosol] + 8.68282e-15 L-Threonine [cytosol] + 4.98553 Oxidized thioredoxin [mitochondrion] + 17.7484 L-Tryptophan [cytosol] + 3.53999 L-Tyrosine [cytosol] + 3.60708 UMP C9H11N2O9P [nucleus] + 7.40746e-16 Uracil [cytosol] + 14.3844 Uridine [cytosol] + 4.44089e-16 Uridine [extracellular space] + 173.705 UTP C9H11N2O15P3 [cytosol] + 1304.43 L-Valine [mitochondrion] + 76.3957 Xanthine [cytosol] + 3.59742e-19 Xanthosine [extracellular space] + 1.804e-14 D-Xylose [extracellular space] + 9.71554 Xylitol C5H12O5 [extracellular space] + 0.412873 Zymosterol C27H44O [cytosol] + 0.0688089 Zymosterol ester yeast specific C1694H2993O101 [extracellular space] <-> 8.68282e-15 2-Oxobutanoate [cytosol] + 1304.43 3-Methyl-2-oxobutanoate [mitochondrion] + 17.4191 ADP C10H12N5O10P2 [cytosol] + 3.60708 ADP C10H12N5O10P2 [nucleus] + 0.984545 2-Oxoglutarate [cytosol] + L-Alanine [cytosol] + 65.732 CoA [cytosol] + 5.86812e-14 GDP C10H12N5O11P2 [cytosol] + 1303.43 L-Glutamate [mitochondrion] + 382.937 H+ [cytosol] + 24.6293 H+ [extracellular space] + 0.488895 Hexadecanoate (n-C16:0) [cytosol] + 0.137618 Hexadecanoate (n-C16:0) [extracellular space] + 16.0113 Hexadecenoate (n-C16:1) [cytosol] + 4.50698 Hexadecenoate (n-C16:1) [extracellular space] + 0.244447 Hexacosanoate n C260 C26H51O2 [cytosol] + 0.0688089 Hexacosanoate n C260 C26H51O2 [extracellular space] + 6.88788 NADH [cytosol] + 2.73936e-16 NADP+ [cytosol] + 4.98553 NADP+ [mitochondrion] + 8.68282e-15 Ammonium [cytosol] + 0.733342 Octadecanoate (n-C18:0) [cytosol] + 0.206427 Octadecanoate (n-C18:0) [extracellular space] + 6.60008 Octadecenoate (n-C18:1) [cytosol] + 1.85784 Octadecenoate (n-C18:1) [extracellular space] + 347.409 Phosphate [cytosol] + 76.1026 Diphosphate [cytosol] + 4.98553 Reduced thioredoxin [mitochondrion] + 3.99433e-17 Triglyceride yeast specific C5160H9566O600 [cytosol] + 17.7484 L-Tryptophan [extracellular space] + 0.366671 Tetradecanoate (n-C14:0) [cytosol] + 0.103213 Tetradecanoate (n-C14:0) [extracellular space] + 4.52454 L-Tyrosine [vacuole] + 3.60708 UDP C9H11N2O12P2 [nucleus] + 188.089 UMP C9H11N2O9P [cytosol] + 1.97215e-31 L-Valine [cytosol] + 0.293146 Xanthine [extracellular space] + 76.1026 Xanthosine 5'-phosphate [cytosol] + 3.59742e-19 Xanthosine [cytosol] + 3.03466 D-Xylulose 5-phosphate [cytosol] + 1.77661e-14 D-Xylose [cytosol] + 2.82766 Xylitol C5H12O5 [cytosol] + 3.85322 D-Xylulose [cytosol] + 0.0688089 Zymosterol C27H44O [extracellular space] + 0.412873 Zymosterol ester yeast specific C1694H2993O101 [cytosol]
   Genes: ALT1 [YLR089C] and SRY1 [YKL218C] and TRX3 [YCR083W] and TRR2 [YHR106W] and DGA1 [YOR245C] and TAT2 [YOL020W] and AAT2 [YLR027C] and AVT1 [YJR001W] and URA6 [YKL024C] and FUR1 [YHR128W] and URK1 [YNR012W] and URK1 [YNR012W] and FUI1 [YBL042C] and YND1 [YER005W] and BAT2 [YJR148W] and BAT1 [YHR208W] and XPT1 [YJR133W] and XKS1 [YGR194C] and GRE3 [YHR104W] and XYL2 [YLR070C] and ARE1 [YCR048W] and YEH1 [YLL012W] and YEH2 [YLR020C] and AUS1 [YOR011W]

6. D lactate dehydrogenase  mitochondrial (D_LACDm)
   4.34352 3-(4-Hydroxyphenyl)pyruvate [cytosol] + 3394.15 2-Oxoglutarate [mitochondrion] + 86.6973 ATP C10H12N5O13P3 [cytosol] + 25.6814 ATP C10H12N5O13P3 [nucleus] + 2 Ferricytochrome c C42H52FeN8O6S2 [mitochondrion] + 4.34352 L-Glutamate [cytosol] + 33.217 GTP C10H12N5O14P3 [cytosol] + 6874.7 H2O [cytosol] + 23.7389 H2O [extracellular space] + 22.3981 H+ [mitochondrion] + 24.5048 H+ [vacuole] + 6.59215 Hexadecenoyl-CoA (n-C16:1CoA) [cytosol] + 0.100644 Hexacosanoyl CoA n C260CoA C47H82N7O17P3S [cytosol] + D-Lactate [mitochondrion] + 1.35556 NAD+ [cytosol] + 22.3981 NADPH [mitochondrion] + 2.71737 Octadecenoyl-CoA (n-C18:1CoA) [cytosol] + 0.201287 Palmitoyl-CoA (n-C16:0CoA) [cytosol] + 204.325 5-Phospho-alpha-D-ribose 1-diphosphate [cytosol] + 0.301931 Stearoyl-CoA (n-C18:0CoA) [cytosol] + 0.150965 Tetradecanoyl-CoA (n-C14:0CoA) [cytosol] + 22.3981 Oxidized thioredoxin [mitochondrion] + 20.2887 L-Tryptophan [cytosol] + 20.1613 L-Tyrosine [cytosol] + 25.6814 UMP C9H11N2O9P [nucleus] + 0.477197 Uracil [cytosol] + 25.8556 Uridine [cytosol] + 7.36143 Uridine [extracellular space] + 2.04621 UTP C9H11N2O15P3 [cytosol] + 3394.15 L-Valine [mitochondrion] + 267.439 Xanthine [cytosol] + 4.05387 Xanthosine [extracellular space] + 6.23731e-09 D-Xylose [extracellular space] + 0.879668 Xylitol C5H12O5 [cytosol] + 0.475893 Xylitol C5H12O5 [extracellular space] + 85.3417 D-Xylulose [cytosol] + 68.6054 Zymosterol ester yeast specific C1694H2993O101 [cytosol] + 0.237389 Zymosterol ester yeast specific C1694H2993O101 [extracellular space] -> 3394.15 3-Methyl-2-oxobutanoate [mitochondrion] + 86.6973 ADP C10H12N5O10P2 [cytosol] + 25.6814 ADP C10H12N5O10P2 [nucleus] + 4.34352 2-Oxoglutarate [cytosol] + 10.0644 CoA [cytosol] + 2 Ferrocytochrome c C42H53FeN8O6S2 [mitochondrion] + 33.217 GDP C10H12N5O11P2 [cytosol] + 3394.15 L-Glutamate [mitochondrion] + 7011.6 H+ [cytosol] + 32.6123 H+ [extracellular space] + 137.412 Hexadecanoate (n-C16:0) [cytosol] + 0.474778 Hexadecanoate (n-C16:0) [extracellular space] + 4500.25 Hexadecenoate (n-C16:1) [cytosol] + 15.549 Hexadecenoate (n-C16:1) [extracellular space] + 68.7061 Hexacosanoate n C260 C26H51O2 [cytosol] + 0.237389 Hexacosanoate n C260 C26H51O2 [extracellular space] + 1.35556 NADH [cytosol] + 22.3981 NADP+ [mitochondrion] + 206.118 Octadecanoate (n-C18:0) [cytosol] + 0.712168 Octadecanoate (n-C18:0) [extracellular space] + 1855.06 Octadecenoate (n-C18:1) [cytosol] + 6.40951 Octadecenoate (n-C18:1) [extracellular space] + 4.09243 Phosphate [cytosol] + 204.325 Diphosphate [cytosol] + Pyruvate [mitochondrion] + 22.3981 Reduced thioredoxin [mitochondrion] + 20.2887 L-Tryptophan [extracellular space] + 103.059 Tetradecanoate (n-C14:0) [cytosol] + 0.356084 Tetradecanoate (n-C14:0) [extracellular space] + 24.5048 L-Tyrosine [vacuole] + 25.6814 UDP C9H11N2O12P2 [nucleus] + 35.7404 UMP C9H11N2O9P [cytosol] + 63.5907 Xanthine [extracellular space] + 203.848 Xanthosine 5'-phosphate [cytosol] + 4.05387 Xanthosine [cytosol] + 86.6973 D-Xylulose 5-phosphate [cytosol] + 6.23731e-09 D-Xylose [cytosol] + 68.6054 Zymosterol C27H44O [cytosol] + 0.237389 Zymosterol C27H44O [extracellular space]
   Genes: DLD2 [YDL178W] and CYC1 [YJR048W] and TRX3 [YCR083W] and TRR2 [YHR106W] and TAT2 [YOL020W] and AAT2 [YLR027C] and AVT1 [YJR001W] and URA6 [YKL024C] and FUR1 [YHR128W] and URK1 [YNR012W] and FUI1 [YBL042C] and YND1 [YER005W] and BAT1 [YHR208W] and XPT1 [YJR133W] and XKS1 [YGR194C] and XYL2 [YLR070C] and ARE1 [YCR048W] and YEH1 [YLL012W] and YEH2 [YLR020C] and AUS1 [YOR011W]

7. Alcohol dehydrogenase  reverse rxn  acetaldehyde   ethanol   mitochondrial (ALCD2irm), EC 1.1.1.1, 1.1.1.71
   2.33319e-17 1 2 Diacylglycerol yeast specific C3540H6644O500 [cytosol] + 22.5513 3-(4-Hydroxyphenyl)pyruvate [cytosol] + 1.85941e-16 3-Methyl-2-oxobutanoate [cytosol] + Acetaldehyde [mitochondrion] + 1217.52 2-Oxoglutarate [mitochondrion] + 19.3115 ATP C10H12N5O13P3 [cytosol] + 1.3008 ATP C10H12N5O13P3 [nucleus] + 4.66639e-17 Decanoyl-CoA (n-C10:0CoA) [cytosol] + 1.39992e-16 Dodecanoyl-CoA (n-C12:0CoA) [cytosol] + 22.5513 L-Glutamate [cytosol] + 1.14767e-13 GTP C10H12N5O14P3 [cytosol] + 83.1738 H2O [cytosol] + 139.99 H2O [extracellular space] + 3.35098 H+ [mitochondrion] + 2.0961e-13 H+ [vacuole] + 4.53224 Hexadecenoyl-CoA (n-C16:1CoA) [cytosol] + 0.0691945 Hexacosanoyl CoA n C260CoA C47H82N7O17P3S [cytosol] + 0.62779 NAD+ [cytosol] + NADH [mitochondrion] + 1.92136e-17 NADPH [cytosol] + 2.35098 NADPH [mitochondrion] + 2.09987e-16 Octadecynoyl CoA n C182CoA C39H62N7O17P3S [cytosol] + 1.86825 Octadecenoyl-CoA (n-C18:1CoA) [cytosol] + 0.138389 Palmitoyl-CoA (n-C16:0CoA) [cytosol] + 153.199 5-Phospho-alpha-D-ribose 1-diphosphate [cytosol] + 0.207584 Stearoyl-CoA (n-C18:0CoA) [cytosol] + 0.103792 Tetradecanoyl-CoA (n-C14:0CoA) [cytosol] + 8.57549e-16 L-Threonine [cytosol] + 2.35098 Oxidized thioredoxin [mitochondrion] + 36.533 L-Tryptophan [cytosol] + 1.3008 UMP C9H11N2O9P [nucleus] + 2.26743e-16 Uracil [cytosol] + 14.0059 Uridine [extracellular space] + 41.5869 UTP C9H11N2O15P3 [cytosol] + 1217.52 L-Valine [mitochondrion] + 153.199 Xanthine [cytosol] + 6.06989e-20 Xanthosine [extracellular space] + 1.00256e-13 D-Xylose [extracellular space] + 8.15257 Xylitol C5H12O5 [extracellular space] + 16.3948 D-Xylulose [cytosol] + 0.0691945 Zymosterol C27H44O [cytosol] + 1.3999 Zymosterol ester yeast specific C1694H2993O101 [extracellular space] -> 8.57549e-16 2-Oxobutanoate [cytosol] + 1217.52 3-Methyl-2-oxobutanoate [mitochondrion] + 19.3115 ADP C10H12N5O10P2 [cytosol] + 1.3008 ADP C10H12N5O10P2 [nucleus] + 22.5513 2-Oxoglutarate [cytosol] + 6.91945 CoA [cytosol] + Ethanol [cytosol] + 1.14767e-13 GDP C10H12N5O11P2 [cytosol] + 1217.52 L-Glutamate [mitochondrion] + 80.586 H+ [cytosol] + 162.517 H+ [extracellular space] + 1.81899e-14 Hexadecanoate (n-C16:0) [cytosol] + 2.79979 Hexadecanoate (n-C16:0) [extracellular space] + 5.95719e-13 Hexadecenoate (n-C16:1) [cytosol] + 91.6932 Hexadecenoate (n-C16:1) [extracellular space] + 9.09495e-15 Hexacosanoate n C260 C26H51O2 [cytosol] + 1.3999 Hexacosanoate n C260 C26H51O2 [extracellular space] + NAD+ [mitochondrion] + 0.62779 NADH [cytosol] + 1.92136e-17 NADP+ [cytosol] + 2.35098 NADP+ [mitochondrion] + 8.57549e-16 Ammonium [cytosol] + 2.72848e-14 Octadecanoate (n-C18:0) [cytosol] + 4.19969 Octadecanoate (n-C18:0) [extracellular space] + 2.45564e-13 Octadecenoate (n-C18:1) [cytosol] + 37.7972 Octadecenoate (n-C18:1) [extracellular space] + 83.1738 Phosphate [cytosol] + 153.199 Diphosphate [cytosol] + 2.35098 Reduced thioredoxin [mitochondrion] + 2.33319e-17 Triglyceride yeast specific C5160H9566O600 [cytosol] + 36.533 L-Tryptophan [extracellular space] + 1.36424e-14 Tetradecanoate (n-C14:0) [cytosol] + 2.09984 Tetradecanoate (n-C14:0) [extracellular space] + 22.5513 L-Tyrosine [cytosol] + 2.0961e-13 L-Tyrosine [vacuole] + 1.3008 UDP C9H11N2O12P2 [nucleus] + 43.8758 UMP C9H11N2O9P [cytosol] + 11.717 Uridine [cytosol] + 1.85941e-16 L-Valine [cytosol] + 7.10543e-15 Xanthine [extracellular space] + 153.199 Xanthosine 5'-phosphate [cytosol] + 6.06989e-20 Xanthosine [cytosol] + 17.0226 D-Xylulose 5-phosphate [cytosol] + 1.00237e-13 D-Xylose [cytosol] + 7.52478 Xylitol C5H12O5 [cytosol] + 1.3999 Zymosterol C27H44O [extracellular space] + 0.0691945 Zymosterol ester yeast specific C1694H2993O101 [cytosol]
   Genes: ADH3 [YMR083W] and SRY1 [YKL218C] and TRX3 [YCR083W] and TRR2 [YHR106W] and DGA1 [YOR245C] and TAT2 [YOL020W] and AAT2 [YLR027C] and AVT1 [YJR001W] and URA6 [YKL024C] and FUR1 [YHR128W] and URK1 [YNR012W] and URK1 [YNR012W] and FUI1 [YBL042C] and YND1 [YER005W] and BAT2 [YJR148W] and BAT1 [YHR208W] and XPT1 [YJR133W] and XKS1 [YGR194C] and GRE3 [YHR104W] and XYL2 [YLR070C] and ARE1 [YCR048W] and YEH1 [YLL012W] and YEH2 [YLR020C] and AUS1 [YOR011W]

8. Alcohol dehydrogenase (ethanol) (ALCD2x_copy1), EC 1.1.1.1, 1.1.1.71
   2.01609e-15 1 2 Diacylglycerol yeast specific C3540H6644O500 [cytosol] + 31.6383 3-(4-Hydroxyphenyl)pyruvate [cytosol] + 2.62259e-17 3-Methyl-2-oxobutanoate [cytosol] + 1007.79 2-Oxoglutarate [mitochondrion] + 37.3928 ATP C10H12N5O13P3 [cytosol] + 12.7699 ATP C10H12N5O13P3 [nucleus] + 4.03219e-15 Decanoyl-CoA (n-C10:0CoA) [cytosol] + 1.20966e-14 Dodecanoyl-CoA (n-C12:0CoA) [cytosol] + Ethanol [cytosol] + 31.6383 L-Glutamate [cytosol] + 3.6409e-14 GTP C10H12N5O14P3 [cytosol] + 595.705 H2O [cytosol] + 14.1158 H2O [extracellular space] + 43.2305 H+ [extracellular space] + 4.63651 H+ [mitochondrion] + 2.0961e-13 H+ [vacuole] + 0.738867 Hexadecenoyl-CoA (n-C16:1CoA) [cytosol] + 0.0112804 Hexacosanoyl CoA n C260CoA C47H82N7O17P3S [cytosol] + 1.08599 NAD+ [cytosol] + 3.16924e-17 NADPH [cytosol] + 4.63651 NADPH [mitochondrion] + 1.81448e-14 Octadecynoyl CoA n C182CoA C39H62N7O17P3S [cytosol] + 0.304571 Octadecenoyl-CoA (n-C18:1CoA) [cytosol] + 0.0225608 Palmitoyl-CoA (n-C16:0CoA) [cytosol] + 174.941 5-Phospho-alpha-D-ribose 1-diphosphate [cytosol] + 0.0338412 Stearoyl-CoA (n-C18:0CoA) [cytosol] + 0.0169206 Tetradecanoyl-CoA (n-C14:0CoA) [cytosol] + 9.92267e-17 L-Threonine [cytosol] + 4.63651 Oxidized thioredoxin [mitochondrion] + 28.0035 L-Tryptophan [cytosol] + 12.7699 UMP C9H11N2O9P [nucleus] + 1.38322e-17 Uracil [cytosol] + 85.3499 Uridine [extracellular space] + 15.9537 UTP C9H11N2O15P3 [cytosol] + 1007.79 L-Valine [mitochondrion] + 174.941 Xanthine [cytosol] + 5.80837e-19 Xanthosine [extracellular space] + 7.70461e-16 D-Xylose [extracellular space] + 17.431 Xylitol C5H12O5 [extracellular space] + 30.4035 D-Xylulose [cytosol] + 5.62669 Zymosterol ester yeast specific C1694H2993O101 [cytosol] + 0.141158 Zymosterol ester yeast specific C1694H2993O101 [extracellular space] -> 9.92267e-17 2-Oxobutanoate [cytosol] + 1007.79 3-Methyl-2-oxobutanoate [mitochondrion] + Acetaldehyde [cytosol] + 37.3928 ADP C10H12N5O10P2 [cytosol] + 12.7699 ADP C10H12N5O10P2 [nucleus] + 31.6383 2-Oxoglutarate [cytosol] + 1.12804 CoA [cytosol] + 3.6409e-14 GDP C10H12N5O11P2 [cytosol] + 1007.79 L-Glutamate [mitochondrion] + 691.53 H+ [cytosol] + 11.2759 Hexadecanoate (n-C16:0) [cytosol] + 0.282317 Hexadecanoate (n-C16:0) [extracellular space] + 369.287 Hexadecenoate (n-C16:1) [cytosol] + 9.24587 Hexadecenoate (n-C16:1) [extracellular space] + 5.63797 Hexacosanoate n C260 C26H51O2 [cytosol] + 0.141158 Hexacosanoate n C260 C26H51O2 [extracellular space] + 1.08599 NADH [cytosol] + 3.16924e-17 NADP+ [cytosol] + 4.63651 NADP+ [mitochondrion] + 9.92267e-17 Ammonium [cytosol] + 16.9139 Octadecanoate (n-C18:0) [cytosol] + 0.423475 Octadecanoate (n-C18:0) [extracellular space] + 152.225 Octadecenoate (n-C18:1) [cytosol] + 3.81127 Octadecenoate (n-C18:1) [extracellular space] + 31.9073 Phosphate [cytosol] + 174.941 Diphosphate [cytosol] + 4.63651 Reduced thioredoxin [mitochondrion] + 2.01609e-15 Triglyceride yeast specific C5160H9566O600 [cytosol] + 28.0035 L-Tryptophan [extracellular space] + 8.45696 Tetradecanoate (n-C14:0) [cytosol] + 0.211737 Tetradecanoate (n-C14:0) [extracellular space] + 31.6383 L-Tyrosine [cytosol] + 2.0961e-13 L-Tyrosine [vacuole] + 12.7699 UDP C9H11N2O12P2 [nucleus] + 22.857 UMP C9H11N2O9P [cytosol] + 78.4466 Uridine [cytosol] + 2.62259e-17 L-Valine [cytosol] + 1.75859e-13 Xanthine [extracellular space] + 174.941 Xanthosine 5'-phosphate [cytosol] + 5.80837e-19 Xanthosine [cytosol] + 30.4895 D-Xylulose 5-phosphate [cytosol] + 7.38769e-16 D-Xylose [cytosol] + 17.345 Xylitol C5H12O5 [cytosol] + 5.62669 Zymosterol C27H44O [cytosol] + 0.141158 Zymosterol C27H44O [extracellular space]
   Genes: ADH2 [YMR303C] and SRY1 [YKL218C] and TRX3 [YCR083W] and TRR2 [YHR106W] and DGA1 [YOR245C] and TAT2 [YOL020W] and AAT2 [YLR027C] and AVT1 [YJR001W] and URA6 [YKL024C] and FUR1 [YHR128W] and URK1 [YNR012W] and URK1 [YNR012W] and FUI1 [YBL042C] and YND1 [YER005W] and BAT2 [YJR148W] and BAT1 [YHR208W] and XPT1 [YJR133W] and XKS1 [YGR194C] and GRE3 [YHR104W] and XYL2 [YLR070C] and ARE1 [YCR048W] and YEH1 [YLL012W] and YEH2 [YLR020C] and AUS1 [YOR011W]